One subsystem of 1261063.4 (emmamglass/bacterialvaginosis_interactions), a genome-scale metabolic model of Gardnerella pickettii JCP8017B: 8 reactions and 5 genes.
The model file names no subsystems; reactions are grouped by the subsystem or pathway that their identifiers have in BiGG, VMH, KEGG or MetaCyc, so a group may be only a fragment of its pathway.
Gene identifiers with a prefix, such as gvh:HMPREF9231_1244, appear to be sequence matches in KEGG and can belong to other species.

1. 1.1.1.8-RXN, EC 1.1.1.94
   NAD + Glycerol-3-phosphate ⇌ NADH + H+ + Glycerone-phosphate  (cytosol)
   Genes: gvh:HMPREF9231_1244

2. Glycerol-3-Phosphate Dehydrogenase (Nad(P)+)-(Nadp), EC 1.1.1.94
   NADP + Glycerol-3-phosphate ⇌ NADPH + H+ + Glycerone-phosphate  (cytosol)
   Genes: gvh:HMPREF9231_1244

3. Ethanolamine-Phosphate Phosphate-Lyase (Deaminating; Acetaldehyde-Forming), EC 4.2.3.2
   Phosphoethanolamine + H2O → Phosphate + NH3 + Acetaldehyde  (cytosol)

4. CTP:sn-glycerol-3-phosphate cytidylyltransferase, EC 2.7.7.39
   CTP + Glycerol-3-phosphate ⇌ PPi + CDPglycerol  (cytosol)

5. CTP:phosphatidate cytidyltransferase, EC 2.7.7.41
   CTP + 1,2-diacyl-sn-glycerol 3-phosphate ⇌ CDP-diacylglycerol + PPi  (cytosol)
   Genes: gvg:HMPREF0421_20811

6. CDPdiacylglycerol:sn-glycerol-3-phosphate 3-phosphatidyltransferase, EC 2.7.8.5
   Glycerol-3-phosphate + CDP-diacylglycerol ⇌ CMP + Phosphatidylglycerophosphate + H+  (cytosol)
   Genes: gvg:HMPREF0421_20870 or gvh:HMPREF9231_0710

7. Cdp-Diacylglycerol:Phosphatidylglycerol 3-Phosphatidyltransferase, EC 2.7.8.-
   CDP-diacylglycerol + Phosphatidylglycerol ⇌ Cardiolipin + CMP + H+  (cytosol)
   Genes: gvg:HMPREF0421_20814

8. CDPdiacylglycerol phosphatidylhydrolase, EC 3.6.1.26
   H2O + CDP-diacylglycerol ⇌ CMP + 2 H+ + 1,2-diacyl-sn-glycerol 3-phosphate  (cytosol)

Genes: gvh:HMPREF9231_1244, gvg:HMPREF0421_20811, gvg:HMPREF0421_20870, gvh:HMPREF9231_0710, gvg:HMPREF0421_20814

Subsystem: Glycerophospholipid metabolism